Metabolic pathways - Mycolicibacterium chitae (part 10 of 10)
KEGG pathway mcht01100
Organism: Mycolicibacterium chitae (Prokaryotes > Bacteria > Actinomycetota > Mycolicibacterium)
Projected from a reference pathway through KEGG orthologs, so not all of it need apply to this organism.

Further reactions
  beta-D-Fructose 6-phosphate <=> alpha-D-Glucose 6-phosphate. alpha-D-Glucose 6-phosphate <=> beta-D-Fructose 6-phosphate (R02740, EC 5.3.1.9). Catalysed by glucose-6-phosphate isomerase: pgi_1, pgi_2.
  2-Deoxy-D-ribose 5-phosphate <=> D-Glyceraldehyde 3-phosphate. 2-Deoxy-D-ribose 5-phosphate <=> D-Glyceraldehyde 3-phosphate + Acetaldehyde (R01066, EC 4.1.2.4). Catalysed by deoxyribose-phosphate aldolase: deoC (MCHIJ_03570).
  2-Deoxy-D-ribose 5-phosphate <=> Deoxyribose. 2-Deoxy-D-ribose 5-phosphate + ADP <=> Deoxyribose + ATP (R02750, EC 2.7.1.15). Catalysed by ribokinase: rbsK.
  3-Oxoacyl-[acyl-carrier protein] <=> (3R)-3-Hydroxyacyl-[acyl-carrier protein]. (3R)-3-Hydroxyacyl-[acyl-carrier protein] + NADP+ <=> 3-Oxoacyl-[acyl-carrier protein] + NADPH + H+ (R02767, EC 1.1.1.100). Catalysed by 3-oxoacyl-[acyl-carrier protein] reductase: MCHIJ_00140, MCHIJ_01800, MCHIJ_02250, MCHIJ_02300, fabG4, MCHIJ_08690, MCHIJ_09360, MCHIJ_11800, MCHIJ_13670, MCHIJ_19480, fabG_4, MCHIJ_21010, MCHIJ_23200, MCHIJ_27750, MCHIJ_27820, MCHIJ_28870, MCHIJ_44350, MCHIJ_51040, MCHIJ_52550.
  UDP-N-acetylmuramoyl-L-alanine <=> UDP-N-acetylmuramoyl-L-alanyl-D-glutamate. ATP + UDP-N-acetylmuramoyl-L-alanine + D-Glutamate <=> ADP + Orthophosphate + UDP-N-acetylmuramoyl-L-alanyl-D-glutamate (R02783, EC 6.3.2.9). Catalysed by UDP-N-acetylmuramoylalanine--D-glutamate ligase: murD (MCHIJ_34690).
  UDP-N-acetylmuramoyl-L-alanyl-gamma-D-glutamyl-L-lysine <=> UDPMurNAc(oyl-L-Ala-D-gamma-Glu-L-Lys-D-Ala-D-Ala). ATP + UDP-N-acetylmuramoyl-L-alanyl-gamma-D-glutamyl-L-lysine + D-Alanyl-D-alanine <=> ADP + Orthophosphate + UDPMurNAc(oyl-L-Ala-D-gamma-Glu-L-Lys-D-Ala-D-Ala) (R04573, EC 6.3.2.10). Catalysed by UDP-N-acetylmuramoyl-tripeptide--D-alanyl-D-alanine ligase: murF.
  UDPMurNAc(oyl-L-Ala-D-gamma-Glu-L-Lys-D-Ala-D-Ala) <=> MurAc(oyl-L-Ala-D-gamma-Glu-L-Lys-D-Ala-D-Ala)-diphospho-undecaprenol. UDPMurNAc(oyl-L-Ala-D-gamma-Glu-L-Lys-D-Ala-D-Ala) + di-trans,poly-cis-Undecaprenyl phosphate <=> UMP + MurAc(oyl-L-Ala-D-gamma-Glu-L-Lys-D-Ala-D-Ala)-diphospho-undecaprenol (R05629, EC 2.7.8.13). Catalysed by phospho-N-acetylmuramoyl-pentapeptide-transferase: mraY.
  MurAc(oyl-L-Ala-D-gamma-Glu-L-Lys-D-Ala-D-Ala)-diphospho-undecaprenol <=> Undecaprenyl-diphospho-N-acetylmuramoyl-(N-acetylglucosamine)-L-alanyl-gamma-D-glutamyl-L-lysyl-D-alanyl-D-alanine. MurAc(oyl-L-Ala-D-gamma-Glu-L-Lys-D-Ala-D-Ala)-diphospho-undecaprenol + UDP-N-acetyl-alpha-D-glucosamine <=> Undecaprenyl-diphospho-N-acetylmuramoyl-(N-acetylglucosamine)-L-alanyl-gamma-D-glutamyl-L-lysyl-D-alanyl-D-alanine + UDP (R05662, EC 2.4.1.227). Catalysed by UDP-N-acetylglucosamine--N-acetylmuramyl-(pentapeptide) pyrophosphoryl-undecaprenol N-acetylglucosamine transferase: murG.
  Undecaprenyl-diphospho-N-acetylmuramoyl-(N-acetylglucosamine)-L-alanyl-gamma-D-glutamyl-L-lysyl-D-alanyl-D-alanine <=> Undecaprenyl-diphospho-N-acetylmuramoyl-(N-acetylglucosamine)-L-alanyl-D-isoglutaminyl-L-lysyl-D-alanyl-D-alanine. ATP + Undecaprenyl-diphospho-N-acetylmuramoyl-(N-acetylglucosamine)-L-alanyl-gamma-D-glutamyl-L-lysyl-D-alanyl-D-alanine + Ammonia <=> ADP + Orthophosphate + Undecaprenyl-diphospho-N-acetylmuramoyl-(N-acetylglucosamine)-L-alanyl-D-isoglutaminyl-L-lysyl-D-alanyl-D-alanine (R05030, EC 6.3.5.13). Catalysed by lipid II isoglutaminyl synthase (glutamine-hydrolysing): MCHIJ_17690; lipid II isoglutaminyl synthase (glutamine-hydrolysing): MCHIJ_17700.
  5-Hydroxyindoleacetaldehyde <=> Serotonin. Serotonin + H2O + Oxygen <=> 5-Hydroxyindoleacetaldehyde + Ammonia + Hydrogen peroxide (R02908, EC 1.4.3.4). Catalysed by monoamine oxidase: MCHIJ_17420, MCHIJ_48470.
  Pantetheine <=> Pantetheine 4'-phosphate. ATP + Pantetheine <=> ADP + Pantetheine 4'-phosphate (R02971, EC 2.7.1.33). Catalysed by type I pantothenate kinase: coaA; type III pantothenate kinase: coaX.
  3-Mercaptolactate <=> Mercaptopyruvate. 3-Mercaptolactate + NAD+ <=> Mercaptopyruvate + NADH + H+ (R03104, EC 1.1.1.27). Catalysed by L-lactate dehydrogenase: ldh.
  UDP-N-acetylmuramoyl-L-alanine <=> UDP-N-acetylmuramate. ATP + UDP-N-acetylmuramate + L-Alanine <=> ADP + Orthophosphate + UDP-N-acetylmuramoyl-L-alanine (R03193, EC 6.3.2.8). Catalysed by UDP-N-acetylmuramate--alanine ligase: murC (MCHIJ_34720).
  O-Acetyl-L-homoserine <=> L-Cystathionine. O-Acetyl-L-homoserine + L-Cysteine <=> L-Cystathionine + Acetate (R03217, EC 2.5.1.48). Catalysed by cystathionine gamma-synthase: MCHIJ_25140.
  4-Trimethylammoniobutanal <=> 4-Trimethylammoniobutanoate. 4-Trimethylammoniobutanal + NAD+ + H2O <=> 4-Trimethylammoniobutanoate + NADH + H+ (R03283, EC 1.2.1.3). Catalysed by aldehyde dehydrogenase (NAD+): MCHIJ_07060, MCHIJ_08290, MCHIJ_10580, MCHIJ_11470, MCHIJ_13890, MCHIJ_20770, MCHIJ_21110, MCHIJ_29100, MCHIJ_37270, MCHIJ_37890, MCHIJ_41190, MCHIJ_50540, MCHIJ_50760, MCHIJ_50770.
  3-(2,3-Dihydroxyphenyl)propanoate <=> 2-Hydroxy-6-oxonona-2,4-diene-1,9-dioate. 3-(2,3-Dihydroxyphenyl)propanoate + Oxygen <=> 2-Hydroxy-6-oxonona-2,4-diene-1,9-dioate (R04376, EC 1.13.11.16). Catalysed by 2,3-dihydroxyphenylpropionate 1,2-dioxygenase: mhpB.
  2-Carboxy-2,5-dihydro-5-oxofuran-2-acetate <=> 2-Oxo-2,3-dihydrofuran-5-acetate. 2-Carboxy-2,5-dihydro-5-oxofuran-2-acetate <=> 2-Oxo-2,3-dihydrofuran-5-acetate + CO2 (R03470, EC 4.1.1.44). Catalysed by 4-carboxymuconolactone decarboxylase: pcaC_2 (MCHIJ_07770), MCHIJ_09010, pcaC_3 (MCHIJ_17490), MCHIJ_18580, pcaC_4 (MCHIJ_20800).
  3'-AMP <=> Adenosine. 3'-AMP + H2O <=> Adenosine + Orthophosphate (R01562, EC 3.1.3.6). Catalysed by 5'/3'-nucleotidase: surE.
  3'-UMP <=> Uridine. 3'-UMP + H2O <=> Uridine + Orthophosphate (R01877, EC 3.1.3.6). Catalysed by 5'/3'-nucleotidase: surE.
  Cyanate <=> Carbamate. Cyanate + H+ + HCO3- <=> CO2 + Carbamate (R03546, EC 4.2.1.104). Catalysed by cyanate lyase: cynS (MCHIJ_24640).
  Carbamate <=> Carbamoyl phosphate. ATP + Carbamate <=> ADP + Carbamoyl phosphate (R01395, EC 6.3.5.5). Catalysed by carbamoyl-phosphate synthase large subunit: carB; carbamoyl-phosphate synthase small subunit: carA.
  D-Allose 6-phosphate <=> D-Allulose 6-phosphate (R09030, EC 5.3.1.6). Catalysed by ribose 5-phosphate isomerase B: MCHIJ_30640.
  L-Selenocysteine <=> L-Alanine + Hydrogen selenide. L-Selenocysteine + Reduced acceptor <=> Hydrogen selenide + L-Alanine + Acceptor (R03599, EC 4.4.1.16). Catalysed by cysteine desulfurase / selenocysteine lyase: csd (MCHIJ_41250).
  Aminoacetone <=> Methylglyoxal. Aminoacetone + H2O + Oxygen <=> Methylglyoxal + Ammonia + Hydrogen peroxide (R02529, EC 1.4.3.21, 1.4.3.4). Catalysed by monoamine oxidase: MCHIJ_17420, MCHIJ_48470; primary-amine oxidase: MCHIJ_39870.
  Phylloquinone <=> Phylloquinol. Phylloquinone + NADH + H+ <=> Phylloquinol + NAD+ (R03816, EC 1.6.5.2). Catalysed by NAD(P)H dehydrogenase (quinone): wrbA; NAD(P)H dehydrogenase (quinone): MCHIJ_48890.
  Glutaminyl-tRNA <=> L-Glutamyl-tRNA(Gln). Glutaminyl-tRNA + L-Glutamate + Orthophosphate + ADP <=> L-Glutamyl-tRNA(Gln) + L-Glutamine + ATP + H2O (R03905, EC 6.3.5.7). Catalysed by aspartyl-tRNA(Asn)/glutamyl-tRNA(Gln) amidotransferase subunit A: MCHIJ_16810, gatA (MCHIJ_46120); aspartyl-tRNA(Asn)/glutamyl-tRNA(Gln) amidotransferase subunit B: gatB (MCHIJ_46080); aspartyl-tRNA(Asn)/glutamyl-tRNA(Gln) amidotransferase subunit C: gatC (MCHIJ_46130).
  3'-CMP <=> Cytidine. 3'-CMP + H2O <=> Cytidine + Orthophosphate (R02370, EC 3.1.3.6). Catalysed by 5'/3'-nucleotidase: surE.
  3-Hydroxyisovaleryl-CoA <=> 3-Methylcrotonyl-CoA. 3-Hydroxyisovaleryl-CoA <=> 3-Methylcrotonyl-CoA + H2O (R04137, EC 4.2.1.17). Catalysed by enoyl-CoA hydratase: echA5, echA3, echA1, MCHIJ_10480, MCHIJ_17010, MCHIJ_19620, MCHIJ_20150, MCHIJ_20370, MCHIJ_20990, MCHIJ_22830, echA7, echA8, MCHIJ_25070, MCHIJ_25910, MCHIJ_28560, MCHIJ_30330, MCHIJ_41140, MCHIJ_42380, MCHIJ_44620, echA17, MCHIJ_48390; 3-hydroxyacyl-CoA dehydrogenase / enoyl-CoA hydratase / 3-hydroxybutyryl-CoA epimerase: MCHIJ_02140, MCHIJ_22220, MCHIJ_36510, MCHIJ_37010.
  (2S,3S)-3-Hydroxy-2-methylbutanoyl-CoA <=> 2-Methylacetoacetyl-CoA. (2S,3S)-3-Hydroxy-2-methylbutanoyl-CoA + NAD+ <=> 2-Methylacetoacetyl-CoA + NADH + H+ (R04203, EC 1.1.1.35). Catalysed by 3-hydroxyacyl-CoA dehydrogenase: MCHIJ_08190, MCHIJ_23550; 3-hydroxyacyl-CoA dehydrogenase / enoyl-CoA hydratase / 3-hydroxybutyryl-CoA epimerase: MCHIJ_02140, MCHIJ_22220, MCHIJ_36510, MCHIJ_37010.
  (2S,3S)-3-Hydroxy-2-methylbutanoyl-CoA <=> 2-Methylbut-2-enoyl-CoA. (2S,3S)-3-Hydroxy-2-methylbutanoyl-CoA <=> 2-Methylbut-2-enoyl-CoA + H2O (R04204, EC 4.2.1.17). Catalysed by enoyl-CoA hydratase: echA5, echA3, echA1, MCHIJ_10480, MCHIJ_17010, MCHIJ_19620, MCHIJ_20150, MCHIJ_20370, MCHIJ_20990, MCHIJ_22830, echA7, echA8, MCHIJ_25070, MCHIJ_25910, MCHIJ_28560, MCHIJ_30330, MCHIJ_41140, MCHIJ_42380, MCHIJ_44620, echA17, MCHIJ_48390; 3-hydroxyacyl-CoA dehydrogenase / enoyl-CoA hydratase / 3-hydroxybutyryl-CoA epimerase: MCHIJ_02140, MCHIJ_22220, MCHIJ_36510, MCHIJ_37010.
  2-Methylbut-2-enoyl-CoA <=> (S)-2-Methylbutanoyl-CoA. (S)-2-Methylbutanoyl-CoA + Acceptor <=> 2-Methylbut-2-enoyl-CoA + Reduced acceptor (R03172, EC 1.3.8.5, 1.3.8.7). Catalysed by acyl-CoA dehydrogenase: MCHIJ_02260, MCHIJ_07130, MCHIJ_08230, fadE1, MCHIJ_11840, MCHIJ_17120, fadE13, MCHIJ_28860, MCHIJ_28900, MCHIJ_29480, MCHIJ_32390, acd_2, MCHIJ_36480, MCHIJ_36990, MCHIJ_42980, MCHIJ_48080, MCHIJ_48150; short-chain 2-methylacyl-CoA dehydrogenase: MCHIJ_30270.
  4-Hydroxyphenylethanol <=> 4-Hydroxyphenylacetaldehyde. 4-Hydroxyphenylethanol + NAD+ <=> 4-Hydroxyphenylacetaldehyde + NADH + H+ (R04304, EC 1.1.1.90). Catalysed by aryl-alcohol dehydrogenase: MCHIJ_36610, MCHIJ_41180.
  3-(3-Hydroxyphenyl)propanoic acid <=> 3-(2,3-Dihydroxyphenyl)propanoate. 3-(3-Hydroxyphenyl)propanoic acid + Oxygen + NADH + H+ <=> 3-(2,3-Dihydroxyphenyl)propanoate + H2O + NAD+ (R06786, EC 1.14.13.127). Catalysed by 3-(3-hydroxy-phenyl)propionate hydroxylase: mhpA_1, mhpA_2.
  Phenylpropanoate <=> cis-3-(Carboxy-ethyl)-3,5-cyclo-hexadiene-1,2-diol. Phenylpropanoate + Oxygen + NADH + H+ <=> cis-3-(Carboxy-ethyl)-3,5-cyclo-hexadiene-1,2-diol + NAD+ (R06782, EC 1.14.12.19). Catalysed by 3-phenylpropionate/trans-cinnamate dioxygenase ferredoxin reductase component: MCHIJ_36620, MCHIJ_37920.
  5-Hydroxyindoleacetaldehyde <=> 5-Hydroxyindoleacetate. 5-Hydroxyindoleacetaldehyde + NAD+ + H2O <=> 5-Hydroxyindoleacetate + H+ + NADH (R04903, EC 1.2.1.3). Catalysed by aldehyde dehydrogenase (NAD+): MCHIJ_07060, MCHIJ_08290, MCHIJ_10580, MCHIJ_11470, MCHIJ_13890, MCHIJ_20770, MCHIJ_21110, MCHIJ_29100, MCHIJ_37270, MCHIJ_37890, MCHIJ_41190, MCHIJ_50540, MCHIJ_50760, MCHIJ_50770.
  5-Hydroxykynurenamine <=> 4,6-Dihydroxyquinoline. 5-Hydroxykynurenamine + H2O + Oxygen <=> 4,6-Dihydroxyquinoline + Ammonia + Hydrogen peroxide + H2O (R04908, EC 1.4.3.4). Catalysed by monoamine oxidase: MCHIJ_17420, MCHIJ_48470.
  Se-Methyl-L-selenocysteine <=> Methaneselenol. Se-Methyl-L-selenocysteine + H2O <=> Pyruvate + Ammonia + Methaneselenol (R09366, EC 4.4.1.1). Catalysed by cystathionine gamma-lyase: MCHIJ_45820.
  L-Selenocysteine <=> L-Selenocystathionine. O-Phosphorylhomoserine + L-Selenocysteine <=> L-Selenocystathionine + Orthophosphate (R04944, EC 2.5.1.48). Catalysed by cystathionine gamma-synthase: MCHIJ_25140.
  L-Selenocystathionine <=> Selenohomocysteine. L-Selenocystathionine + H2O <=> Selenohomocysteine + Ammonia + Pyruvate (R04941, EC 4.4.1.13). Catalysed by cysteine-S-conjugate beta-lyase: MCHIJ_13810.
  Selenohomocysteine <=> L-Selenomethionine. Selenohomocysteine + 5-Methyltetrahydropteroyltri-L-glutamate <=> L-Selenomethionine + Tetrahydropteroyltri-L-glutamate (R09365, EC 2.1.1.13, 2.1.1.14). Catalysed by 5-methyltetrahydrofolate--homocysteine methyltransferase: MCHIJ_35000; 5-methyltetrahydropteroyltriglutamate--homocysteine methyltransferase: metE.
  L-Selenomethionine <=> Methaneselenol. L-Selenomethionine + H2O <=> Methaneselenol + Ammonia + 2-Oxobutanoate (R04770, EC 4.4.1.1). Catalysed by cystathionine gamma-lyase: MCHIJ_45820.
  L-Selenomethionine <=> Selenomethionyl-tRNA(Met). ATP + L-Selenomethionine + tRNA(Met) <=> AMP + Diphosphate + Selenomethionyl-tRNA(Met) (R04773, EC 6.1.1.10). Catalysed by methionyl-tRNA synthetase: metG (MCHIJ_24000).
  L-Selenocysteine <=> L-Selenocystathionine. O-Succinyl-L-homoserine + L-Selenocysteine <=> L-Selenocystathionine + Succinate (R04946, EC 2.5.1.48). Catalysed by cystathionine gamma-synthase: MCHIJ_25140.
  Guanosine 3'-phosphate <=> Guanosine. Guanosine 3'-phosphate + H2O <=> Guanosine + Orthophosphate (R02148, EC 3.1.3.6). Catalysed by 5'/3'-nucleotidase: surE.
  trans-3-Chloroacrylic acid <=> trans-3-Chloroallyl aldehyde. trans-3-Chloroallyl aldehyde + H2O <=> trans-3-Chloroacrylic acid + 2 H+ (R05237, EC 1.2.1.3). Catalysed by aldehyde dehydrogenase (NAD+): MCHIJ_07060, MCHIJ_08290, MCHIJ_10580, MCHIJ_11470, MCHIJ_13890, MCHIJ_20770, MCHIJ_21110, MCHIJ_29100, MCHIJ_37270, MCHIJ_37890, MCHIJ_41190, MCHIJ_50540, MCHIJ_50760, MCHIJ_50770.
  trans-3-Chloroallyl aldehyde <=> trans-3-Chloro-2-propene-1-ol. trans-3-Chloro-2-propene-1-ol + NAD+ <=> trans-3-Chloroallyl aldehyde + NADH + H+ (R05233, EC 1.1.1.1). Catalysed by S-(hydroxymethyl)glutathione dehydrogenase / alcohol dehydrogenase: MCHIJ_20700; acetaldehyde dehydrogenase / alcohol dehydrogenase: MCHIJ_23130; alcohol dehydrogenase, propanol-preferring: MCHIJ_01970.
  trans-3-Chloro-2-propene-1-ol <=> trans-1,3-Dichloropropene. trans-1,3-Dichloropropene + H2O <=> trans-3-Chloro-2-propene-1-ol + Hydrochloric acid (R05367, EC 3.8.1.5). Catalysed by haloalkane dehalogenase: dhmA2 (MCHIJ_23020).
  cis-3-Chloroacrylic acid <=> cis-3-Chloroallyl aldehyde. cis-3-Chloroallyl aldehyde + H2O <=> cis-3-Chloroacrylic acid + 2 H+ (R05238, EC 1.2.1.3). Catalysed by aldehyde dehydrogenase (NAD+): MCHIJ_07060, MCHIJ_08290, MCHIJ_10580, MCHIJ_11470, MCHIJ_13890, MCHIJ_20770, MCHIJ_21110, MCHIJ_29100, MCHIJ_37270, MCHIJ_37890, MCHIJ_41190, MCHIJ_50540, MCHIJ_50760, MCHIJ_50770.
  cis-3-Chloroallyl aldehyde <=> cis-3-Chloro-2-propene-1-ol. cis-3-Chloro-2-propene-1-ol + NAD+ <=> cis-3-Chloroallyl aldehyde + NADH + H+ (R05234, EC 1.1.1.1). Catalysed by S-(hydroxymethyl)glutathione dehydrogenase / alcohol dehydrogenase: MCHIJ_20700; acetaldehyde dehydrogenase / alcohol dehydrogenase: MCHIJ_23130; alcohol dehydrogenase, propanol-preferring: MCHIJ_01970.
  cis-3-Chloro-2-propene-1-ol <=> cis-1,3-Dichloropropene. cis-1,3-Dichloropropene + H2O <=> cis-3-Chloro-2-propene-1-ol + Hydrochloric acid (R05368, EC 3.8.1.5). Catalysed by haloalkane dehalogenase: dhmA2.
  Chloroacetic acid <=> Chloroacetaldehyde. Chloroacetaldehyde + NAD+ + H2O <=> Chloroacetic acid + NADH + H+ (R05286, EC 1.2.1.3). Catalysed by aldehyde dehydrogenase (NAD+): MCHIJ_07060, MCHIJ_08290, MCHIJ_10580, MCHIJ_11470, MCHIJ_13890, MCHIJ_20770, MCHIJ_21110, MCHIJ_29100, MCHIJ_37270, MCHIJ_37890, MCHIJ_41190, MCHIJ_50540, MCHIJ_50760, MCHIJ_50770.
  2-Chloroethanol <=> 1,2-Dichloroethane. 1,2-Dichloroethane + H2O <=> 2-Chloroethanol + Hydrochloric acid (R05284, EC 3.8.1.5). Catalysed by haloalkane dehalogenase: dhmA2.
  Adipyl-CoA <=> 5-Carboxy-2-pentenoyl-CoA. Adipyl-CoA + FAD <=> 5-Carboxy-2-pentenoyl-CoA + FADH2 (R06943, EC 1.3.99.-). Catalysed by acyl-CoA dehydrogenase: MCHIJ_20870.
  cis-2-Chloro-4-carboxymethylenebut-2-en-1,4-olide <=> 2-Chloromaleylacetate. cis-2-Chloro-4-carboxymethylenebut-2-en-1,4-olide + H2O <=> 2-Chloromaleylacetate (R05511, EC 3.1.1.45). Catalysed by carboxymethylenebutenolidase: MCHIJ_44290.
  4-Chlorophenol <=> 4-Chlorocatechol. 4-Chlorophenol + Oxygen + NADPH + H+ <=> 4-Chlorocatechol + NADP+ + H2O (R05441, EC 1.14.13.20). Catalysed by 2,4-dichlorophenol 6-monooxygenase: MCHIJ_49160.
  Biuret <=> Urea-1-carboxylate. Biuret + H2O <=> Urea-1-carboxylate + Ammonia (R05563, EC 3.5.1.84). Catalysed by biuret amidohydrolase: MCHIJ_09140.
  Cobalt-precorrin 3 <=> Cobalt-precorrin 4. Cobalt-precorrin 3 + S-Adenosyl-L-methionine <=> Cobalt-precorrin 4 + S-Adenosyl-L-homocysteine (R05809, EC 2.1.1.131). Catalysed by precorrin-2 C20-methyltransferase / precorrin-3B C17-methyltransferase: cobIJ.
  L-Allothreonine <=> Glycine. L-Allothreonine <=> Glycine + Acetaldehyde (R06171, EC 4.1.2.48). Catalysed by threonine aldolase: ltaE.
  4'-Hydroxyacetophenone <=> 4-Hydroxyphenyl acetate. 4'-Hydroxyacetophenone + NADPH + H+ + Oxygen <=> 4-Hydroxyphenyl acetate + NADP+ + H2O (R06892, EC 1.14.13.84). Catalysed by 4-hydroxyacetophenone monooxygenase: MCHIJ_02010, MCHIJ_02120, MCHIJ_08790.
  2-Fluorobenzoate <=> 2-Fluorocyclohexadiene-cis,cis-1,2-diol-1-carboxylate. 2-Fluorobenzoate + NADH + H+ + Oxygen <=> 2-Fluorocyclohexadiene-cis,cis-1,2-diol-1-carboxylate + NAD+ (R08100, EC 1.14.12.10). Catalysed by benzoate/toluate 1,2-dioxygenase subunit alpha: MCHIJ_49640; benzoate/toluate 1,2-dioxygenase subunit beta: MCHIJ_49650; benzoate/toluate 1,2-dioxygenase reductase component: MCHIJ_49660.
  3-Fluorobenzoate <=> 5-Fluorocyclohexadiene-cis,cis-1,2-diol-1-carboxylate. 3-Fluorobenzoate + NADH + H+ + Oxygen <=> 5-Fluorocyclohexadiene-cis,cis-1,2-diol-1-carboxylate + NAD+ (R08109, EC 1.14.12.10). Catalysed by benzoate/toluate 1,2-dioxygenase subunit alpha: MCHIJ_49640; benzoate/toluate 1,2-dioxygenase subunit beta: MCHIJ_49650; benzoate/toluate 1,2-dioxygenase reductase component: MCHIJ_49660.
  4-Fluorocatechol <=> 3-Fluoro-cis,cis-muconate. 4-Fluorocatechol + Oxygen <=> 3-Fluoro-cis,cis-muconate (R08115, EC 1.13.11.1). Catalysed by catechol 1,2-dioxygenase: catA_2.
  4-Fluoromuconolactone <=> 2-Maleylacetate. 4-Fluoromuconolactone + H2O <=> 2-Maleylacetate + Hydrofluoric acid (R08121, EC 3.1.1.45). Catalysed by carboxymethylenebutenolidase: MCHIJ_44290.
  4-Fluorobenzoate <=> 4-Fluorocyclohexadiene-cis,cis-1,2-diol-1-carboxylate. 4-Fluorobenzoate + NADH + H+ + Oxygen <=> 4-Fluorocyclohexadiene-cis,cis-1,2-diol-1-carboxylate + NAD+ (R08110, EC 1.14.12.10). Catalysed by benzoate/toluate 1,2-dioxygenase subunit alpha: MCHIJ_49640; benzoate/toluate 1,2-dioxygenase subunit beta: MCHIJ_49650; benzoate/toluate 1,2-dioxygenase reductase component: MCHIJ_49660.
  1D-chiro-Inositol <=> 1-Keto-D-chiro-inositol. 1D-chiro-Inositol + NAD+ <=> 1-Keto-D-chiro-inositol + NADH + H+ (R09951, EC 1.1.1.369). Catalysed by myo-inositol 2-dehydrogenase / D-chiro-inositol 1-dehydrogenase: MCHIJ_22540, iolG, MCHIJ_30930.
  (S)-2-Aminobutanoate <=> 2-Oxobutanoate. (S)-2-Aminobutanoate + 2-Oxoglutarate <=> 2-Oxobutanoate + L-Glutamate (R10991, EC 2.6.1.42). Catalysed by branched-chain amino acid aminotransferase: ilvE.
  (S)-2-Aminobutanoate <=> gamma-L-Glutamyl-L-2-aminobutyrate. ATP + L-Glutamate + (S)-2-Aminobutanoate <=> ADP + Orthophosphate + gamma-L-Glutamyl-L-2-aminobutyrate (R10993, EC 6.3.2.2). Catalysed by glutamate---cysteine ligase: egtA.
  Triacylated phosphatidyl-myo-inositol tetramannoside <=> Triacylated phosphatidyl-myo-inositol pentamannoside. beta-D-Mannosylphosphodecaprenol + Triacylated phosphatidyl-myo-inositol tetramannoside <=> Decaprenol phosphate + Triacylated phosphatidyl-myo-inositol pentamannoside (R11997, EC 2.4.1.-). Catalysed by alpha-1,2-mannosyltransferase: pimE (MCHIJ_26160).
  Bilirubin <=> Biliverdin. Bilirubin + Oxidised coenzyme F420-(gamma-Glu)n <=> Biliverdin + Reduced coenzyme F420-(gamma-Glu)n (R12481, EC 1.3.98.-). Catalysed by F420H(2)-dependent biliverdin reductase: MCHIJ_40050.
  Acyl-[acyl-carrier protein] + Malonyl-[acyl-carrier protein] <=> 3-Oxoacyl-[acyl-carrier protein] + CO2 + Acyl-carrier protein (R02768, EC 2.3.1.179). Catalysed by 3-oxoacyl-[acyl-carrier-protein] synthase II: fabF-1.
  1,3,4,6-Tetrachloro-1,4-cyclohexadiene + H2O <=> 2,4,5-Trichloro-2,5-cyclohexadiene-1-ol + Hydrochloric acid (R05369, EC 3.8.1.5). Catalysed by haloalkane dehalogenase: dhmA2.
  2,4,5-Trichloro-2,5-cyclohexadiene-1-ol + H2O <=> 2,5-Dichloro-2,5-cyclohexadiene-1,4-diol + Hydrochloric acid (R05370, EC 3.8.1.5). Catalysed by haloalkane dehalogenase: dhmA2.

Other genes on the map
  MCHIJ_25210: steroid Delta-isomerase [K01822; EC 5.3.3.1]
  MCHIJ_42680: hypothetical protein [K01822; EC 5.3.3.1]
  atpB (MCHIJ_28030): ATP synthase subunit a [K02108]
  atpF (MCHIJ_28050): ATP synthase subunit b [K02109]
  atpFH (MCHIJ_28060): ATP synthase subunit b-delta [K02109, K02113]
  atpE (MCHIJ_28040): ATP synthase subunit c [K02110]
  atpA (MCHIJ_28070): ATP synthase subunit alpha [K02111; EC 7.1.2.2, 7.2.2.1]
  atpD (MCHIJ_28090): ATP synthase subunit beta [K02112; EC 7.1.2.2, 7.2.2.1]
  atpC (MCHIJ_28100): ATP synthase epsilon chain [K02114]
  atpG (MCHIJ_28080): ATP synthase gamma chain [K02115]
  ctaD_1 (MCHIJ_26410): putative cytochrome c oxidase subunit 1 [K02274; EC 7.1.1.9]
  ctaD_2 (MCHIJ_46470): putative cytochrome c oxidase subunit 1 [K02274; EC 7.1.1.9]
  ctaC (MCHIJ_34300): cytochrome c oxidase subunit 2 [K02275; EC 7.1.1.9]
  MCHIJ_34380: cytochrome b [K02276; EC 7.1.1.9]
  MCHIJ_28520: (2Fe-2S) ferredoxin [K02639]
  pbpB (MCHIJ_34650): penicillin-binding protein PbpB [K03587; EC 3.4.16.4]
  MCHIJ_23980: dehydrogenase [K03885; EC 1.6.5.9]
  ndh (MCHIJ_37800): NADH dehydrogenase [K03885; EC 1.6.5.9]
  MCHIJ_34370: ubiquinol-cytochrome C reductase cytochrome C subunit [K03889; EC 7.1.1.8]
  MCHIJ_34360: ubiquinol-cytochrome c reductase iron-sulfur subunit [K03890; EC 7.1.1.8]
  MCHIJ_34350: ubiquinol-cytochrome c reductase cytochrome b subunit [K03891; EC 7.1.1.8]
  pbpA (MCHIJ_15370): penicillin-binding protein A [K05364]
  MCHIJ_45440: D-alanyl-D-alanine carboxypeptidase [K07258; EC 3.4.16.4]
  MCHIJ_45450: D-alanyl-D-alanine carboxypeptidase [K07258; EC 3.4.16.4]
  MCHIJ_51540: D-alanyl-D-alanine carboxypeptidase [K07258; EC 3.4.16.4]
  dacB (MCHIJ_18700): D-alanyl-D-alanine carboxypeptidase [K07259; EC 3.4.16.4, 3.4.21.-]
  MCHIJ_49680: D-alanyl-D-alanine carboxypeptidase [K07260; EC 3.4.17.14]
  aftA (MCHIJ_16720): arabinofuranosyltransferase AftA [K13686; EC 2.4.2.46]
  MCHIJ_16500: membrane protein [K13687; EC 2.4.2.-]
  MCHIJ_32250: fatty acid desaturase [K22769; EC 1.14.19.-]
  desA3 (MCHIJ_47680): NADPH-dependent stearoyl-CoA 9-desaturase [K22769; EC 1.14.19.-]
  MCHIJ_49880: stearoyl-CoA 9-desaturase [K22769; EC 1.14.19.-]
  MCHIJ_51200: fatty acid desaturase [K22769; EC 1.14.19.-]
  MCHIJ_47690: stearoyl-CoA 9-desaturase [K22770]
  MCHIJ_49890: stearoyl-CoA 9-desaturase [K22770]
  MCHIJ_51210: oxidoreductase [K22770]
  ctaF (MCHIJ_34310): cytochrome c oxidase polypeptide 4 [K27109; EC 7.1.1.9]

Modules complete in this genome
  Valine/isoleucine biosynthesis, pyruvate => valine / 2-oxobutanoate => isoleucine (M00019)
  Serine biosynthesis, glycerate-3P => serine (M00020)
  Cysteine biosynthesis, serine => cysteine (M00021)
  Shikimate pathway, phosphoenolpyruvate + erythrose-4P => chorismate (M00022)
  GABA (gamma-Aminobutyrate) shunt (M00027)
  Histidine biosynthesis, PRPP => histidine (M00026)
  Ornithine biosynthesis, glutamate => ornithine (M00028)
  Methionine degradation (M00035)
  Adenine ribonucleotide biosynthesis, IMP => ADP,ATP (M00049)
  Guanine ribonucleotide biosynthesis, IMP => GDP,GTP (M00050)
  Pyrimidine ribonucleotide biosynthesis, UMP => UDP/UTP,CDP/CTP (M00052)
  Ectoine biosynthesis, aspartate => ectoine (M00033)
  Deoxyribonucleotide biosynthesis, ADP/GDP/CDP/UDP => dATP/dGTP/dCTP/dUTP (M00053)
  Leucine degradation, leucine => acetoacetate + acetyl-CoA (M00036)
  beta-Oxidation, acyl-CoA synthesis (M00086)
  Cysteine biosynthesis, homocysteine + serine => cysteine (M00338)
  NADH:quinone oxidoreductase, prokaryotes (M00144)
  Succinate dehydrogenase, prokaryotes (M00149)
  Citrate cycle, first carbon oxidation, oxaloacetate => 2-oxoglutarate (M00010)
  Citrate cycle, second carbon oxidation, 2-oxoglutarate => oxaloacetate (M00011)
  Glyoxylate cycle (M00012)
  Glycolysis, core module involving three-carbon compounds (M00002)
  Gluconeogenesis, oxaloacetate => fructose-6P (M00003)
  Pentose phosphate pathway (Pentose phosphate cycle) (M00004)
  PRPP biosynthesis, ribose-5P => PRPP (M00005)
  Pentose phosphate pathway, oxidative phase, glucose-6P => ribulose-5P (M00006)
  Glycolysis (Embden-Meyerhof pathway), glucose => pyruvate (M00001)
  NAD biosynthesis, aspartate => quinolinate => NAD (M00115)
  Pentose phosphate pathway, non-oxidative phase, fructose-6P => ribose-5P (M00007)
  Citrate cycle (TCA cycle, Krebs cycle) (M00009)
  Proline biosynthesis, glutamate => proline (M00015)
  Lysine biosynthesis, succinyl-DAP pathway, aspartate => lysine (M00016)
  Methionine biosynthesis, aspartate => homoserine => methionine (M00017)
  Threonine biosynthesis, aspartate => homoserine => threonine (M00018)
  Coenzyme A biosynthesis, pantothenate => CoA (M00120)
  Cobalamin biosynthesis, cobyrinate a,c-diamide => cobalamin (M00122)
  Biotin biosynthesis, pimeloyl-ACP/CoA => biotin (M00123)
  Acylglycerol degradation (M00098)
  Propanoyl-CoA metabolism, propanoyl-CoA => succinyl-CoA (M00741)
  Assimilatory sulfate reduction, sulfate => H2S (M00176)
  Trans-cinnamate degradation, trans-cinnamate => acetyl-CoA (M00545)
  Cytochrome bc1 complex respiratory unit (M00151)
  Cytochrome c oxidase, prokaryotes (M00155)
  UDP-Glc biosynthesis, Glc => UDP-Glc (M00549)
  Glycine cleavage system (M00621)
  Dissimilatory nitrate reduction, nitrate => ammonia (M00530)
  Isoleucine biosynthesis, threonine => 2-oxobutanoate => isoleucine (M00570)
  F-type ATPase, prokaryotes and chloroplasts (M00157)
  Phosphate acetyltransferase-acetate kinase pathway, acetyl-CoA => acetate (M00579)
  Leucine biosynthesis, 2-oxoisovalerate => 2-oxoisocaproate (M00432)
  Fatty acid biosynthesis, initiation (M00082)
  Fatty acid biosynthesis, elongation (M00083)
  CAM (Crassulacean acid metabolism), dark (M00168)
  Pyruvate oxidation, pyruvate => acetyl-CoA (M00307)
  beta-Oxidation (M00087)
  Phosphatidylethanolamine (PE) biosynthesis, PA => PS => PE (M00093)
  Reductive pentose phosphate cycle (Calvin cycle) (M00165)
  Arginine biosynthesis, ornithine => arginine (M00844)
  Siroheme biosynthesis, glutamyl-tRNA => siroheme (M00846)
  dTDP-L-Rha biosynthesis, Glc-1P => dTDP-L-Rha (M00793)
  Glycogen biosynthesis, glucose-1P => glycogen/starch (M00854)
  Lipoic acid biosynthesis, plants and bacteria, octanoyl-ACP => dihydrolipoyl-E2/H (M00881)
  Pyrimidine deoxyribonucleotide biosynthesis, UDP => dTTP (M00938)
  Proline degradation, proline => glutamate (M00970)
  Heme biosynthesis, bacteria, glutamyl-tRNA => coproporphyrin III => heme (M00926)
  UDP-GlcNAc biosynthesis, prokaryotes, Fru-6P => UDP-GlcNAc (M00909)
  Adenine ribonucleotide degradation, AMP => Urate (M00958)
  Pyridoxal phosphate biosynthesis, R5P + glyceraldehyde-3P + glutamine => pyridoxal-P (M00916)
  UDP-MurNAc biosynthesis, Fru-6P => UDP-MurNAc (M00995)
  Ergothioneine biosynthesis, bacteria, histidine => ergothioneine (M01062)
  Ornithine-ammonia cycle (M00978)
  Galactofuranan biosynthesis, decaprenyl phosphate + UDP-GlcNAc (+ dTDP-Rha/UDP-Galf) => GL-5 (M00888)
  UDP-Galf biosynthesis, UDP-Glc => UDP-Galf (M01004)
  Methylcitrate cycle (M00982)
  GDP-Man biosynthesis, Fru-6P => GDP-Man (M01000)

Related pathways
  Glycolysis / Gluconeogenesis; Citrate cycle (TCA cycle); Pentose phosphate pathway; Pentose and glucuronate interconversions; Fructose and mannose metabolism; Galactose metabolism; Ascorbate and aldarate metabolism; Fatty acid biosynthesis; Fatty acid elongation; Fatty acid degradation; Steroid biosynthesis; Secondary bile acid biosynthesis; Ubiquinone and other terpenoid-quinone biosynthesis; Oxidative phosphorylation; Arginine biosynthesis; Purine metabolism; Pyrimidine metabolism; Alanine, aspartate and glutamate metabolism; Glycine, serine and threonine metabolism; Monobactam biosynthesis; Cysteine and methionine metabolism; Valine, leucine and isoleucine degradation; Valine, leucine and isoleucine biosynthesis; Lysine biosynthesis; Lysine degradation; Arginine and proline metabolism; Carbapenem biosynthesis; Histidine metabolism; Tyrosine metabolism; Phenylalanine metabolism; Chlorocyclohexane and chlorobenzene degradation; Benzoate degradation; Fluorobenzoate degradation; Tryptophan metabolism; Phenylalanine, tyrosine and tryptophan biosynthesis; Novobiocin biosynthesis; beta-Alanine metabolism; Taurine and hypotaurine metabolism; Phosphonate and phosphinate metabolism; Selenocompound metabolism; Cyanoamino acid metabolism; D-Amino acid metabolism; Glutathione metabolism; Starch and sucrose metabolism; Other types of O-glycan biosynthesis; Mannose type O-glycan biosynthesis; Amino sugar and nucleotide sugar metabolism; Streptomycin biosynthesis; Polyketide sugar unit biosynthesis; Acarbose and validamycin biosynthesis; Lipopolysaccharide biosynthesis; O-Antigen nucleotide sugar biosynthesis; O-Antigen repeat unit biosynthesis; Exopolysaccharide biosynthesis; Peptidoglycan biosynthesis; Teichoic acid biosynthesis; Glycerolipid metabolism; Inositol phosphate metabolism; Glycerophospholipid metabolism; alpha-Linolenic acid metabolism; Pyruvate metabolism; Dioxin degradation; Xylene degradation; Toluene degradation; Chloroalkane and chloroalkene degradation; Naphthalene degradation; Aminobenzoate degradation; Glyoxylate and dicarboxylate metabolism; Nitrotoluene degradation; Propanoate metabolism; Styrene degradation; Butanoate metabolism; C5-Branched dibasic acid metabolism; One carbon pool by folate; Methane metabolism; Thiamine metabolism; Riboflavin metabolism; Vitamin B6 metabolism; Nicotinate and nicotinamide metabolism; Pantothenate and CoA biosynthesis; Biotin metabolism; Lipoic acid metabolism; Folate biosynthesis; Atrazine degradation; Porphyrin metabolism; Terpenoid backbone biosynthesis; Limonene degradation; Carotenoid biosynthesis; Pinene, camphor and geraniol degradation; Nitrogen metabolism; Sulfur metabolism; Caprolactam degradation; Steroid degradation; Biosynthesis of various other secondary metabolites; Biosynthesis of unsaturated fatty acids; Biosynthesis of siderophore group nonribosomal peptides; Biosynthesis of enediyne antibiotics
